Sulfur metabolism in Cutibacterium modestum
Subsystem of 671223.3 (emmamglass/ProbioticsAndWomensHealth), a genome-scale metabolic model of Cutibacterium modestum. It holds 4 reactions and 8 genes.
The model file names no subsystems; reactions are grouped by the subsystem or pathway that their identifiers have in BiGG, VMH, KEGG or MetaCyc, so a group may be only a fragment of its pathway.
Identifiers like hpel:HZS54_03785 are KEGG genes, often of other species, which seem to stand in for this genome's matching genes.

1. thiosulfate:6-decylubiquinone oxidoreductase (rxn04961_c), EC 1.8.5.2
   Decylubiquinone + 2 H2S2O3 <=> Decylubiquinol + Tetrathionate  (cytosol)
   Genes: hpel:HZS54_03785

2. alkanesulfonate, reduced-FMN:oxygen oxidoreductase (rxn07204_c), EC 1.14.14.5
   Alkanesulfonate + FMNH2 + O2 <=> Sulfite + H2O + FMN + RCHO  (cytosol)
   Genes: acij:JS278_00859

3. dimethyl sulfide:menaquinone oxidoreductase (rxn16343_c), EC 1.8.5.3
   Methyl sulfide + H2O + mql7 <=> DMSO + Menaquinol  (cytosol)
   Genes: prl:BCB70_03845 or pac:PPA0517 or pad:TIIST44_07350 or pax:TIA2EST36_02555 or prl:BCB70_03850 or pad:TIIST44_07355

4. L-Homocysteine Hydrogen-Sulfide-Lyase (Deaminating; 2-Oxobutanoate-Forming) (rxn00949_c), EC 4.4.1.2
   H2O + Homocysteine => NH3 + H+ + 2-Oxobutyrate + H2S  (cytosol)